One subsystem of AGORA2 Helicobacter pylori Hp P 74, a genome-scale metabolic model of Helicobacter pylori Hp P 74, version 2.01: 9 reactions and 11 genes.
Reactions are grouped by the subsystem they have in other AGORA2 strains.

reaction | equation | compartment | EC | gene rule | PMID
Mannose-1-Phosphate Guanylyltransferase (GDP) | GDP + H+ + D-Mannose 1-phosphate -> GDP-alpha-D-mannose(2-) + phosphate | cytoplasm | 2.7.7.22 | AYS53_RS01215 or AYS53_RS01215 | -
GDP-D-Mannose Dehydratase | GDP-alpha-D-mannose(2-) -> GDP-4-dehydro-6-deoxy-alpha-D-mannose(2-) + H2O | cytoplasm | 4.2.1.47 | AYS53_RS01220 or WP_000659789.1 | -
GDP-L-Fucose Synthase | GDP-4-dehydro-6-deoxy-alpha-D-mannose(2-) + H+ + NADPH -> GDP-L-fucose(2-) + NADP+ | cytoplasm | 1.1.1.271 | AYS53_RS01225 | -
Phosphomannomutase | D-Mannose 1-phosphate <-> D-Mannose 6-phosphate | cytoplasm | 5.4.2.8 | AYS53_RS02155 | -
Mannose-6-Phosphate Isomerase | D-Mannose 6-phosphate <-> D-Fructose 6-phosphate | cytoplasm | 5.3.1.8 | AYS53_RS01215 | -
salicylaldehyde:NAD+ oxidoreductase | H2O + NAD+ + Salicylaldehyde <-> 2 H+ + NADH + Salicylic acid, o-Hydroxybenzoic acid | cytoplasm | - | AYS53_RS01670 or WP_000860876.1 | -
xylose isomerase | D-glucose <-> D-Fructose | cytoplasm | 5.3.1.5 | WP_000957588.1 or AYS53_RS03890 | -
Ketohexokinase | ATP + D-Fructose -> ADP + D-Fructose 1-phosphate + H+ | cytoplasm | 2.7.1.3 | WP_000016171.1 | -
D-Fructose 1-Phosphate D-Glyceraldehyde-3-Phosphate-Lyase | D-Fructose 1-phosphate <-> Dihydroxyacetone phosphate + D-Glyceraldehyde | cytoplasm | 4.1.2.13 | AYS53_RS03515 | -

Subsystem: Fructose and mannose metabolism